SRR9205746.asm1 (Gibbons-Lab/2021_microbiome_course_data): Terpenoid backbone biosynthesis
Organism: an organism or community that the file does not name
3 reactions and 3 genes.
The model file names no subsystems; reactions are grouped by the subsystem or pathway that their identifiers have in BiGG, VMH, KEGG or MetaCyc, so a group may be only a fragment of its pathway.

- Geranylgeranyl diphosphate + Isopentenyl diphosphate => All trans Pentaprenyl diphosphate + Diphosphate in the cytosol. Geranylgeranyltranstransferase (EC 2.5.1.81), encoded by k141_12_17 or k141_165_39. Rhea 25694, 25695; KEGG R07475; MetaNetX MNXR100137.
- Isopentenyl diphosphate + All trans Pentaprenyl diphosphate => All trans Hexaprenyl diphosphate + Diphosphate in the cytosol. Trans pentaprenyltranstransferase (EC 2.5.1.-), encoded by k141_12_17. Rhea 22632, 22633; KEGG R05613; MetaNetX MNXR103150.
- 2-C-methyl-D-erythritol 2,4-cyclodiphosphate + Nicotinamide adenine dinucleotide phosphate - reduced => 1-hydroxy-2-methyl-2-(E)-butenyl 4-diphosphate + H2O + Nicotinamide adenine dinucleotide phosphate in the cytosol. 2C-methyl-D-erythritol 2,4 cyclodiphosphate dehydratase, encoded by k141_160_31. MetaNetX MNXR101451.